Pathway: Mannose type O-glycan biosynthesis - Cellulomonas sp. C5510
KEGG pathway celc00515
Organism: Cellulomonas sp. C5510 (Prokaryotes > Bacteria > Actinomycetota > Cellulomonas)
Projected from a reference pathway through KEGG orthologs, so not all of it need apply to this organism.
Class: Metabolism > Glycan biosynthesis and metabolism

[Reactions]
- Dolichyl phosphate D-mannose + [Protein]-L-serine => (Man)1 (Ser/Thr)1. Dolichyl phosphate D-mannose + [Protein]-L-serine <=> Dolichyl phosphate + G13027 (R07620, EC 2.4.1.109). Catalysed by dolichyl-phosphate-mannose-protein mannosyltransferase: K5O09_03635.
